A KEGG organism pathway
Organism: Salmonella enterica subsp. enterica serovar Typhi Ty21a (Prokaryotes > Bacteria > Enterobacteria > Salmonella)
Genes are placed on KEGG's reference pathway by orthology. The organism may not use every step.

Reactions
  Benzoyl phosphate => Benzoate. Benzoyl phosphate + H2O <=> Benzoate + Orthophosphate (R01421, EC 3.6.1.7). Catalysed by acylphosphatase: TY21A_09345.
  Phenol => 4-Hydroxybenzoate. 4-Hydroxybenzoate <=> Phenol + CO2 (R01238, EC 4.1.1.61). Catalysed by vanillate/4-hydroxybenzoate decarboxylase subunit C: TY21A_14265; flavin prenyltransferase: TY21A_02585, TY21A_14260; vanillate/4-hydroxybenzoate decarboxylase subunit D: TY21A_14270.

Compounds on the reference map, across all species
Catechol; Anthranilate; Phenol; 4-Hydroxybenzoate; Benzoate; 2,3-Dihydroxybenzoate; 3,4-Dihydroxybenzoate; Benzaldehyde; Aniline; p-Benzoquinone; Benzoyl-CoA; Hydroquinone; 4-Aminobenzoate; 3-Hydroxyanthranilate; 4-Hydroxybenzaldehyde; 4-Hydroxy-3-methoxy-benzaldehyde; 4-Nitrophenol; Crotonoyl-CoA; 1,2,3-Trihydroxybenzene; (S)-3-Hydroxybutanoyl-CoA; Gallate; o-Methoxyphenol; (R)-Mandelate; (S)-Mandelate; 2-Aminophenol; alpha-Oxo-benzeneacetic acid; Phloroglucinol; 2-Maleylacetate; 4-Nitrocatechol; Anthraniloyl-CoA; 4-Hydroxyaniline; Hydroxylaminobenzene; Phenolic phosphate; Benzene-1,2,4-triol; 4-Hydroxybenzoyl-CoA; (S)-4-Hydroxymandelate; 4-Nitrophenyl phosphate; 4-Hydroxyphenylglyoxylate; 2-Pyrone-4,6-dicarboxylate; 2-Aminomuconate semialdehyde; (1E)-4-Oxobut-1-ene-1,2,4-tricarboxylate; 4-Carboxy-2-hydroxymuconate semialdehyde; 2-Amino-5-oxocyclohex-1-enecarbonyl-CoA; 3-O-Methylgallate; Benzoyl phosphate; Vanillyl alcohol; 4-Aminobenzenesulfonate; Terephthalate; Parathion; Aminoparathion; Paraoxon; Diethylthiophosphoric acid; Diethylphosphoric acid; Vanillate; 4-Carboxy-4'-sulfoazobenzene; 4-Sulfocatechol; 3-Sulfomuconate; 4-Sulfolactone; Dihydrophloroglucinol; Nitrobenzene; Nitrosobenzene; 2-Hydroxy-1,4-benzoquinone; (R)-Mandelamide; 1,4-Cyclohexanedione; Benzonitrile; Benzamide; Syringic acid; 3-Nitrophenol; 3-Hydroxyaminophenol; Aminohydroquinone; Phenylboronic acid; o-Nitrobenzoate; o-Hydroxylaminobenzoate; Cyclopropanecarboxylate; Cyclopropanecarboxyl-CoA; 3-Hydroxy-5-oxohexanoate; 3-Hydroxy-5-oxohexanoyl-CoA; Thiobenzamide; Thiobenzamide S-oxide; Thiobenzamide S,S-dioxide; 5-Carboxyvanillic acid; 4-Carboxy-2-hydroxy-6-methoxy-6-oxohexa-2,4-dienoate; 5,5'-Dehydrodivanillate; 2,2',3-Trihydroxy-3'-methoxy-5,5'-dicarboxybiphenyl; 4-[2-(5-Carboxy-2-hydroxy-3-methoxyphenyl)-2-oxoethylidene]-2-hydroxy-2-pentenedioate; 4-Aminocatechol

Name of this pathway: Aminobenzoate degradation - Salmonella enterica subsp. enterica serovar Typhi Ty21a
KEGG pathway sent00627
Class: Metabolism > Xenobiotics biodegradation and metabolism

Related pathways
  Benzoate degradation; Tryptophan metabolism
